ecModel (SysBioChalmers/EnzymeConstrained_humanModels): Vitamin E metabolism (part 4 of 4)
Organism: Homo sapiens
493 reactions and 58 genes.

- 1.0175e-05 prot_O75521 [extracellular] + pmet_HMR_6433 [mitochondria] -> 9-carboxy-alpha-tocotrienol [mitochondria] + acetyl-CoA [mitochondria] + AMP [mitochondria] + H2O2 [mitochondria] + NADH [mitochondria] + PPi [mitochondria]. (No26), encoded by ECI2.
- 4.5612e-06 prot_Q9UHK6 [extracellular] + pmet_HMR_6433 [mitochondria] -> 9-carboxy-alpha-tocotrienol [mitochondria] + acetyl-CoA [mitochondria] + AMP [mitochondria] + H2O2 [mitochondria] + NADH [mitochondria] + PPi [mitochondria]. (No27), encoded by AMACR.
- 6.4094e-05 prot_Q9NUI1 [extracellular] + pmet_HMR_6433 [mitochondria] -> 9-carboxy-alpha-tocotrienol [mitochondria] + acetyl-CoA [mitochondria] + AMP [mitochondria] + H2O2 [mitochondria] + NADH [mitochondria] + PPi [mitochondria]. (No28), encoded by DECR2.
- 1.5288e-07 prot_Q99714 [extracellular] + pmet_HMR_6432 [mitochondria] -> 11-carboxy-alpha-tocotrienol [mitochondria] + AMP [mitochondria] + H2O2 [mitochondria] + NADH [mitochondria] + PPi [mitochondria] + propanoyl-CoA [mitochondria]. (No2), encoded by HSD17B10.
- 2.3837e-06 prot_P40939 [extracellular] + pmet_HMR_6432 [mitochondria] -> 11-carboxy-alpha-tocotrienol [mitochondria] + AMP [mitochondria] + H2O2 [mitochondria] + NADH [mitochondria] + PPi [mitochondria] + propanoyl-CoA [mitochondria]. (No3), encoded by HADHA.
- 12.8601 prot_O15254 [extracellular] + pmet_HMR_6432 [mitochondria] -> 11-carboxy-alpha-tocotrienol [mitochondria] + AMP [mitochondria] + H2O2 [mitochondria] + NADH [mitochondria] + PPi [mitochondria] + propanoyl-CoA [mitochondria]. (No4), encoded by ACOX3.
- 8.4175e-07 prot_O00154 [extracellular] + pmet_HMR_6432 [mitochondria] -> 11-carboxy-alpha-tocotrienol [mitochondria] + AMP [mitochondria] + H2O2 [mitochondria] + NADH [mitochondria] + PPi [mitochondria] + propanoyl-CoA [mitochondria]. (No5), encoded by ACOT7.
- 1.5964e-07 prot_O14734 [extracellular] + pmet_HMR_6432 [mitochondria] -> 11-carboxy-alpha-tocotrienol [mitochondria] + AMP [mitochondria] + H2O2 [mitochondria] + NADH [mitochondria] + PPi [mitochondria] + propanoyl-CoA [mitochondria]. (No6), encoded by ACOT8.
- 8.4175e-07 prot_P49753 [extracellular] + pmet_HMR_6432 [mitochondria] -> 11-carboxy-alpha-tocotrienol [mitochondria] + AMP [mitochondria] + H2O2 [mitochondria] + NADH [mitochondria] + PPi [mitochondria] + propanoyl-CoA [mitochondria]. (No7), encoded by ACOT2.
- 4.9017e-08 prot_P30084 [extracellular] + pmet_HMR_6432 [mitochondria] -> 11-carboxy-alpha-tocotrienol [mitochondria] + AMP [mitochondria] + H2O2 [mitochondria] + NADH [mitochondria] + PPi [mitochondria] + propanoyl-CoA [mitochondria]. (No8), encoded by ECHS1.
- 4.6296e-05 prot_Q6PCB7 [extracellular] + pmet_HMR_6432 [mitochondria] -> 11-carboxy-alpha-tocotrienol [mitochondria] + AMP [mitochondria] + H2O2 [mitochondria] + NADH [mitochondria] + PPi [mitochondria] + propanoyl-CoA [mitochondria]. (No9), encoded by SLC27A1.
- 1.4172e-06 prot_P51659 [extracellular] + pmet_HMR_6432 [mitochondria] -> 11-carboxy-alpha-tocotrienol [mitochondria] + AMP [mitochondria] + H2O2 [mitochondria] + NADH [mitochondria] + PPi [mitochondria] + propanoyl-CoA [mitochondria]. (No10), encoded by HSD17B4.
- 8.4175e-07 prot_Q14032 [extracellular] + pmet_HMR_6432 [mitochondria] -> 11-carboxy-alpha-tocotrienol [mitochondria] + AMP [mitochondria] + H2O2 [mitochondria] + NADH [mitochondria] + PPi [mitochondria] + propanoyl-CoA [mitochondria]. (No11), encoded by BAAT.
- 1.8769e-05 prot_P55084 [extracellular] + pmet_HMR_6432 [mitochondria] -> 11-carboxy-alpha-tocotrienol [mitochondria] + AMP [mitochondria] + H2O2 [mitochondria] + NADH [mitochondria] + PPi [mitochondria] + propanoyl-CoA [mitochondria]. (No12), encoded by HADHB.
- 1.5288e-07 prot_Q16836 [extracellular] + pmet_HMR_6432 [mitochondria] -> 11-carboxy-alpha-tocotrienol [mitochondria] + AMP [mitochondria] + H2O2 [mitochondria] + NADH [mitochondria] + PPi [mitochondria] + propanoyl-CoA [mitochondria]. (No13), encoded by HADH.
- 0.0095785 prot_O14975 [extracellular] + pmet_HMR_6432 [mitochondria] -> 11-carboxy-alpha-tocotrienol [mitochondria] + AMP [mitochondria] + H2O2 [mitochondria] + NADH [mitochondria] + PPi [mitochondria] + propanoyl-CoA [mitochondria]. (No14), encoded by SLC27A2.
- 4.6296e-05 prot_Q5K4L6 [extracellular] + pmet_HMR_6432 [mitochondria] -> 11-carboxy-alpha-tocotrienol [mitochondria] + AMP [mitochondria] + H2O2 [mitochondria] + NADH [mitochondria] + PPi [mitochondria] + propanoyl-CoA [mitochondria]. (No15), encoded by SLC27A3.
- 4.6296e-05 prot_Q4L235 [extracellular] + pmet_HMR_6432 [mitochondria] -> 11-carboxy-alpha-tocotrienol [mitochondria] + AMP [mitochondria] + H2O2 [mitochondria] + NADH [mitochondria] + PPi [mitochondria] + propanoyl-CoA [mitochondria]. (No16), encoded by AASDH.
- 12.8601 prot_Q15067 [extracellular] + pmet_HMR_6432 [mitochondria] -> 11-carboxy-alpha-tocotrienol [mitochondria] + AMP [mitochondria] + H2O2 [mitochondria] + NADH [mitochondria] + PPi [mitochondria] + propanoyl-CoA [mitochondria]. (No17), encoded by ACOX1.
- 4.6296e-05 prot_Q96CM8 [extracellular] + pmet_HMR_6432 [mitochondria] -> 11-carboxy-alpha-tocotrienol [mitochondria] + AMP [mitochondria] + H2O2 [mitochondria] + NADH [mitochondria] + PPi [mitochondria] + propanoyl-CoA [mitochondria]. (No18), encoded by ACSF2.
- 4.6296e-05 prot_Q6P1M0 [extracellular] + pmet_HMR_6432 [mitochondria] -> 11-carboxy-alpha-tocotrienol [mitochondria] + AMP [mitochondria] + H2O2 [mitochondria] + NADH [mitochondria] + PPi [mitochondria] + propanoyl-CoA [mitochondria]. (No19), encoded by SLC27A4.
- 1.8769e-05 prot_P42765 [extracellular] + pmet_HMR_6432 [mitochondria] -> 11-carboxy-alpha-tocotrienol [mitochondria] + AMP [mitochondria] + H2O2 [mitochondria] + NADH [mitochondria] + PPi [mitochondria] + propanoyl-CoA [mitochondria]. (No20), encoded by ACAA2.
- 4.6296e-05 prot_Q4G176 [extracellular] + pmet_HMR_6432 [mitochondria] -> 11-carboxy-alpha-tocotrienol [mitochondria] + AMP [mitochondria] + H2O2 [mitochondria] + NADH [mitochondria] + PPi [mitochondria] + propanoyl-CoA [mitochondria]. (No21), encoded by ACSF3.
- 8.4175e-07 prot_Q8N9L9 [extracellular] + pmet_HMR_6432 [mitochondria] -> 11-carboxy-alpha-tocotrienol [mitochondria] + AMP [mitochondria] + H2O2 [mitochondria] + NADH [mitochondria] + PPi [mitochondria] + propanoyl-CoA [mitochondria]. (No22), encoded by ACOT4.
- 8.4175e-07 prot_Q86TX2 [extracellular] + pmet_HMR_6432 [mitochondria] -> 11-carboxy-alpha-tocotrienol [mitochondria] + AMP [mitochondria] + H2O2 [mitochondria] + NADH [mitochondria] + PPi [mitochondria] + propanoyl-CoA [mitochondria]. (No23), encoded by ACOT1.
- 4.5612e-06 prot_Q9UHK6 [extracellular] + pmet_HMR_6432 [mitochondria] -> 11-carboxy-alpha-tocotrienol [mitochondria] + AMP [mitochondria] + H2O2 [mitochondria] + NADH [mitochondria] + PPi [mitochondria] + propanoyl-CoA [mitochondria]. (No24), encoded by AMACR.
- gamma-tocotrienol + H+ + NADPH + O2 -> pmet_HMR_6441 in the cytosol. (arm), encoded by CYP4F11 or CYP4F22 or CYP4F2 or CYP4F8 or CYP4F3.
- 0.0006065 prot_Q9HBI6 [extracellular] + pmet_HMR_6441 [cytosol] -> 13-hydroxy-gamma-tocotrienol [cytosol] + H2O [cytosol] + NADP+ [cytosol]. (No1), encoded by CYP4F11.
- 13-hydroxy-gamma-tocotrienol + NADPH + O2 -> pmet_HMR_6443 in the cytosol. (arm), encoded by CYP4F11 or CYP4F22 or CYP4F2 or CYP4F8 or CYP4F3.
- 0.0006065 prot_Q9HBI6 [extracellular] + pmet_HMR_6443 [cytosol] -> 13-carboxy-gamma-tocotrienol [cytosol] + H+ [cytosol] + H2O [cytosol] + NADP+ [cytosol]. (No1), encoded by CYP4F11.
- 0.00010808 prot_Q6NT55 [extracellular] + pmet_HMR_6443 [cytosol] -> 13-carboxy-gamma-tocotrienol [cytosol] + H+ [cytosol] + H2O [cytosol] + NADP+ [cytosol]. (No2), encoded by CYP4F22.
- 0.0006065 prot_P78329 [extracellular] + pmet_HMR_6443 [cytosol] -> 13-carboxy-gamma-tocotrienol [cytosol] + H+ [cytosol] + H2O [cytosol] + NADP+ [cytosol]. (No3), encoded by CYP4F2.
- 2.1786e-05 prot_P98187 [extracellular] + pmet_HMR_6443 [cytosol] -> 13-carboxy-gamma-tocotrienol [cytosol] + H+ [cytosol] + H2O [cytosol] + NADP+ [cytosol]. (No4), encoded by CYP4F8.
- 9.1075e-06 prot_Q08477 [extracellular] + pmet_HMR_6443 [cytosol] -> 13-carboxy-gamma-tocotrienol [cytosol] + H+ [cytosol] + H2O [cytosol] + NADP+ [cytosol]. (No5), encoded by CYP4F3.
- 0.00010808 prot_Q6NT55 [extracellular] + pmet_HMR_6441 [cytosol] -> 13-hydroxy-gamma-tocotrienol [cytosol] + H2O [cytosol] + NADP+ [cytosol]. (No2), encoded by CYP4F22.
- 0.0006065 prot_P78329 [extracellular] + pmet_HMR_6441 [cytosol] -> 13-hydroxy-gamma-tocotrienol [cytosol] + H2O [cytosol] + NADP+ [cytosol]. (No3), encoded by CYP4F2.
- 2.1786e-05 prot_P98187 [extracellular] + pmet_HMR_6441 [cytosol] -> 13-hydroxy-gamma-tocotrienol [cytosol] + H2O [cytosol] + NADP+ [cytosol]. (No4), encoded by CYP4F8.
- 9.1075e-06 prot_Q08477 [extracellular] + pmet_HMR_6441 [cytosol] -> 13-hydroxy-gamma-tocotrienol [cytosol] + H2O [cytosol] + NADP+ [cytosol]. (No5), encoded by CYP4F3.
- gamma-tocotrienol + H+ + NADPH + O2 -> pmet_HMR_6442 in the endoplasmic reticulum. (arm), encoded by CYP4F11 or CYP4F22 or CYP4F2 or CYP4F8 or CYP4F3.
- 0.0006065 prot_Q9HBI6 [extracellular] + pmet_HMR_6442 [endoplasmic reticulum] -> 13-hydroxy-gamma-tocotrienol [endoplasmic reticulum] + H2O [endoplasmic reticulum] + NADP+ [endoplasmic reticulum]. (No1), encoded by CYP4F11.
- 13-hydroxy-gamma-tocotrienol + NADPH + O2 -> pmet_HMR_6444 in the endoplasmic reticulum. (arm), encoded by CYP4F11 or CYP4F22 or CYP4F2 or CYP4F8 or CYP4F3.
- 0.0006065 prot_Q9HBI6 [extracellular] + pmet_HMR_6444 [endoplasmic reticulum] -> 13-carboxy-gamma-tocotrienol [endoplasmic reticulum] + H+ [endoplasmic reticulum] + H2O [endoplasmic reticulum] + NADP+ [endoplasmic reticulum]. (No1), encoded by CYP4F11.
- 0.00010808 prot_Q6NT55 [extracellular] + pmet_HMR_6444 [endoplasmic reticulum] -> 13-carboxy-gamma-tocotrienol [endoplasmic reticulum] + H+ [endoplasmic reticulum] + H2O [endoplasmic reticulum] + NADP+ [endoplasmic reticulum]. (No2), encoded by CYP4F22.
- 0.0006065 prot_P78329 [extracellular] + pmet_HMR_6444 [endoplasmic reticulum] -> 13-carboxy-gamma-tocotrienol [endoplasmic reticulum] + H+ [endoplasmic reticulum] + H2O [endoplasmic reticulum] + NADP+ [endoplasmic reticulum]. (No3), encoded by CYP4F2.
- 2.1786e-05 prot_P98187 [extracellular] + pmet_HMR_6444 [endoplasmic reticulum] -> 13-carboxy-gamma-tocotrienol [endoplasmic reticulum] + H+ [endoplasmic reticulum] + H2O [endoplasmic reticulum] + NADP+ [endoplasmic reticulum]. (No4), encoded by CYP4F8.
- 9.1075e-06 prot_Q08477 [extracellular] + pmet_HMR_6444 [endoplasmic reticulum] -> 13-carboxy-gamma-tocotrienol [endoplasmic reticulum] + H+ [endoplasmic reticulum] + H2O [endoplasmic reticulum] + NADP+ [endoplasmic reticulum]. (No5), encoded by CYP4F3.
- 0.00010808 prot_Q6NT55 [extracellular] + pmet_HMR_6442 [endoplasmic reticulum] -> 13-hydroxy-gamma-tocotrienol [endoplasmic reticulum] + H2O [endoplasmic reticulum] + NADP+ [endoplasmic reticulum]. (No2), encoded by CYP4F22.
- 0.0006065 prot_P78329 [extracellular] + pmet_HMR_6442 [endoplasmic reticulum] -> 13-hydroxy-gamma-tocotrienol [endoplasmic reticulum] + H2O [endoplasmic reticulum] + NADP+ [endoplasmic reticulum]. (No3), encoded by CYP4F2.
- 2.1786e-05 prot_P98187 [extracellular] + pmet_HMR_6442 [endoplasmic reticulum] -> 13-hydroxy-gamma-tocotrienol [endoplasmic reticulum] + H2O [endoplasmic reticulum] + NADP+ [endoplasmic reticulum]. (No4), encoded by CYP4F8.
- 9.1075e-06 prot_Q08477 [extracellular] + pmet_HMR_6442 [endoplasmic reticulum] -> 13-hydroxy-gamma-tocotrienol [endoplasmic reticulum] + H2O [endoplasmic reticulum] + NADP+ [endoplasmic reticulum]. (No5), encoded by CYP4F3.
- gamma-tocopherol + H+ + NADPH + O2 -> pmet_HMR_6464 in the cytosol. (arm), encoded by CYP4F11 or CYP4F22 or CYP4F2 or CYP4F8 or CYP4F3.
- 0.0006065 prot_Q9HBI6 [extracellular] + pmet_HMR_6464 [cytosol] -> 13-hydroxy-gamma-tocopherol [cytosol] + H2O [cytosol] + NADP+ [cytosol]. (No1), encoded by CYP4F11.
- 13-hydroxy-gamma-tocopherol + NADPH + O2 -> pmet_HMR_6466 in the cytosol. (arm), encoded by CYP4F11 or CYP4F22 or CYP4F2 or CYP4F8 or CYP4F3.
- 0.0006065 prot_Q9HBI6 [extracellular] + pmet_HMR_6466 [cytosol] -> 13-carboxy-gamma-tocopherol [cytosol] + H+ [cytosol] + H2O [cytosol] + NADP+ [cytosol]. (No1), encoded by CYP4F11.
- 0.00010808 prot_Q6NT55 [extracellular] + pmet_HMR_6466 [cytosol] -> 13-carboxy-gamma-tocopherol [cytosol] + H+ [cytosol] + H2O [cytosol] + NADP+ [cytosol]. (No2), encoded by CYP4F22.
- 0.0006065 prot_P78329 [extracellular] + pmet_HMR_6466 [cytosol] -> 13-carboxy-gamma-tocopherol [cytosol] + H+ [cytosol] + H2O [cytosol] + NADP+ [cytosol]. (No3), encoded by CYP4F2.
- 2.1786e-05 prot_P98187 [extracellular] + pmet_HMR_6466 [cytosol] -> 13-carboxy-gamma-tocopherol [cytosol] + H+ [cytosol] + H2O [cytosol] + NADP+ [cytosol]. (No4), encoded by CYP4F8.
- 9.1075e-06 prot_Q08477 [extracellular] + pmet_HMR_6466 [cytosol] -> 13-carboxy-gamma-tocopherol [cytosol] + H+ [cytosol] + H2O [cytosol] + NADP+ [cytosol]. (No5), encoded by CYP4F3.
- 0.00010808 prot_Q6NT55 [extracellular] + pmet_HMR_6464 [cytosol] -> 13-hydroxy-gamma-tocopherol [cytosol] + H2O [cytosol] + NADP+ [cytosol]. (No2), encoded by CYP4F22.
- 0.0006065 prot_P78329 [extracellular] + pmet_HMR_6464 [cytosol] -> 13-hydroxy-gamma-tocopherol [cytosol] + H2O [cytosol] + NADP+ [cytosol]. (No3), encoded by CYP4F2.
- 2.1786e-05 prot_P98187 [extracellular] + pmet_HMR_6464 [cytosol] -> 13-hydroxy-gamma-tocopherol [cytosol] + H2O [cytosol] + NADP+ [cytosol]. (No4), encoded by CYP4F8.
- 9.1075e-06 prot_Q08477 [extracellular] + pmet_HMR_6464 [cytosol] -> 13-hydroxy-gamma-tocopherol [cytosol] + H2O [cytosol] + NADP+ [cytosol]. (No5), encoded by CYP4F3.
- gamma-tocopherol + H+ + NADPH + O2 -> pmet_HMR_6465 in the endoplasmic reticulum. (arm), encoded by CYP4F11 or CYP4F22 or CYP4F2 or CYP4F8 or CYP4F3.
- 0.0006065 prot_Q9HBI6 [extracellular] + pmet_HMR_6465 [endoplasmic reticulum] -> 13-hydroxy-gamma-tocopherol [endoplasmic reticulum] + H2O [endoplasmic reticulum] + NADP+ [endoplasmic reticulum]. (No1), encoded by CYP4F11.
- 13-hydroxy-gamma-tocopherol + NADPH + O2 -> pmet_HMR_6467 in the endoplasmic reticulum. (arm), encoded by CYP4F11 or CYP4F22 or CYP4F2 or CYP4F8 or CYP4F3.
- 0.0006065 prot_Q9HBI6 [extracellular] + pmet_HMR_6467 [endoplasmic reticulum] -> 13-carboxy-gamma-tocopherol [endoplasmic reticulum] + H+ [endoplasmic reticulum] + H2O [endoplasmic reticulum] + NADP+ [endoplasmic reticulum]. (No1), encoded by CYP4F11.
- 0.00010808 prot_Q6NT55 [extracellular] + pmet_HMR_6467 [endoplasmic reticulum] -> 13-carboxy-gamma-tocopherol [endoplasmic reticulum] + H+ [endoplasmic reticulum] + H2O [endoplasmic reticulum] + NADP+ [endoplasmic reticulum]. (No2), encoded by CYP4F22.
- 0.0006065 prot_P78329 [extracellular] + pmet_HMR_6467 [endoplasmic reticulum] -> 13-carboxy-gamma-tocopherol [endoplasmic reticulum] + H+ [endoplasmic reticulum] + H2O [endoplasmic reticulum] + NADP+ [endoplasmic reticulum]. (No3), encoded by CYP4F2.
- 2.1786e-05 prot_P98187 [extracellular] + pmet_HMR_6467 [endoplasmic reticulum] -> 13-carboxy-gamma-tocopherol [endoplasmic reticulum] + H+ [endoplasmic reticulum] + H2O [endoplasmic reticulum] + NADP+ [endoplasmic reticulum]. (No4), encoded by CYP4F8.
- 9.1075e-06 prot_Q08477 [extracellular] + pmet_HMR_6467 [endoplasmic reticulum] -> 13-carboxy-gamma-tocopherol [endoplasmic reticulum] + H+ [endoplasmic reticulum] + H2O [endoplasmic reticulum] + NADP+ [endoplasmic reticulum]. (No5), encoded by CYP4F3.
- 0.00010808 prot_Q6NT55 [extracellular] + pmet_HMR_6465 [endoplasmic reticulum] -> 13-hydroxy-gamma-tocopherol [endoplasmic reticulum] + H2O [endoplasmic reticulum] + NADP+ [endoplasmic reticulum]. (No2), encoded by CYP4F22.
- 0.0006065 prot_P78329 [extracellular] + pmet_HMR_6465 [endoplasmic reticulum] -> 13-hydroxy-gamma-tocopherol [endoplasmic reticulum] + H2O [endoplasmic reticulum] + NADP+ [endoplasmic reticulum]. (No3), encoded by CYP4F2.
- 2.1786e-05 prot_P98187 [extracellular] + pmet_HMR_6465 [endoplasmic reticulum] -> 13-hydroxy-gamma-tocopherol [endoplasmic reticulum] + H2O [endoplasmic reticulum] + NADP+ [endoplasmic reticulum]. (No4), encoded by CYP4F8.
- 9.1075e-06 prot_Q08477 [extracellular] + pmet_HMR_6465 [endoplasmic reticulum] -> 13-hydroxy-gamma-tocopherol [endoplasmic reticulum] + H2O [endoplasmic reticulum] + NADP+ [endoplasmic reticulum]. (No5), encoded by CYP4F3.
- alpha-tocopherol + H+ + NADPH + O2 -> pmet_HMR_6476 in the cytosol. (arm), encoded by CYP4F11 or CYP4F22 or CYP4F2 or CYP4F8 or CYP4F3.
- 0.0006065 prot_Q9HBI6 [extracellular] + pmet_HMR_6476 [cytosol] -> 13-hydroxy-alpha-tocopherol [cytosol] + H2O [cytosol] + NADP+ [cytosol]. (No1), encoded by CYP4F11.
- 13-hydroxy-alpha-tocopherol + NADPH + O2 -> pmet_HMR_6478 in the cytosol. (arm), encoded by CYP4F11 or CYP4F22 or CYP4F2 or CYP4F8 or CYP4F3.
- 0.0006065 prot_Q9HBI6 [extracellular] + pmet_HMR_6478 [cytosol] -> 13-carboxy-alpha-tocopherol [cytosol] + H+ [cytosol] + H2O [cytosol] + NADP+ [cytosol]. (No1), encoded by CYP4F11.
- 0.00010808 prot_Q6NT55 [extracellular] + pmet_HMR_6478 [cytosol] -> 13-carboxy-alpha-tocopherol [cytosol] + H+ [cytosol] + H2O [cytosol] + NADP+ [cytosol]. (No2), encoded by CYP4F22.
- 0.0006065 prot_P78329 [extracellular] + pmet_HMR_6478 [cytosol] -> 13-carboxy-alpha-tocopherol [cytosol] + H+ [cytosol] + H2O [cytosol] + NADP+ [cytosol]. (No3), encoded by CYP4F2.
- 2.1786e-05 prot_P98187 [extracellular] + pmet_HMR_6478 [cytosol] -> 13-carboxy-alpha-tocopherol [cytosol] + H+ [cytosol] + H2O [cytosol] + NADP+ [cytosol]. (No4), encoded by CYP4F8.
- 9.1075e-06 prot_Q08477 [extracellular] + pmet_HMR_6478 [cytosol] -> 13-carboxy-alpha-tocopherol [cytosol] + H+ [cytosol] + H2O [cytosol] + NADP+ [cytosol]. (No5), encoded by CYP4F3.
- 0.00010808 prot_Q6NT55 [extracellular] + pmet_HMR_6476 [cytosol] -> 13-hydroxy-alpha-tocopherol [cytosol] + H2O [cytosol] + NADP+ [cytosol]. (No2), encoded by CYP4F22.
- 0.0006065 prot_P78329 [extracellular] + pmet_HMR_6476 [cytosol] -> 13-hydroxy-alpha-tocopherol [cytosol] + H2O [cytosol] + NADP+ [cytosol]. (No3), encoded by CYP4F2.
- 2.1786e-05 prot_P98187 [extracellular] + pmet_HMR_6476 [cytosol] -> 13-hydroxy-alpha-tocopherol [cytosol] + H2O [cytosol] + NADP+ [cytosol]. (No4), encoded by CYP4F8.
- 9.1075e-06 prot_Q08477 [extracellular] + pmet_HMR_6476 [cytosol] -> 13-hydroxy-alpha-tocopherol [cytosol] + H2O [cytosol] + NADP+ [cytosol]. (No5), encoded by CYP4F3.
- alpha-tocopherol + H+ + NADPH + O2 -> pmet_HMR_6477 in the endoplasmic reticulum. (arm), encoded by CYP4F11 or CYP4F22 or CYP4F2 or CYP4F8 or CYP4F3.
- 0.0006065 prot_Q9HBI6 [extracellular] + pmet_HMR_6477 [endoplasmic reticulum] -> 13-hydroxy-alpha-tocopherol [endoplasmic reticulum] + H2O [endoplasmic reticulum] + NADP+ [endoplasmic reticulum]. (No1), encoded by CYP4F11.
- 13-hydroxy-alpha-tocopherol + NADPH + O2 -> pmet_HMR_6479 in the endoplasmic reticulum. (arm), encoded by CYP4F11 or CYP4F22 or CYP4F2 or CYP4F8 or CYP4F3.
- 0.0006065 prot_Q9HBI6 [extracellular] + pmet_HMR_6479 [endoplasmic reticulum] -> 13-carboxy-alpha-tocopherol [endoplasmic reticulum] + H+ [endoplasmic reticulum] + H2O [endoplasmic reticulum] + NADP+ [endoplasmic reticulum]. (No1), encoded by CYP4F11.
- 0.00010808 prot_Q6NT55 [extracellular] + pmet_HMR_6479 [endoplasmic reticulum] -> 13-carboxy-alpha-tocopherol [endoplasmic reticulum] + H+ [endoplasmic reticulum] + H2O [endoplasmic reticulum] + NADP+ [endoplasmic reticulum]. (No2), encoded by CYP4F22.
- 0.0006065 prot_P78329 [extracellular] + pmet_HMR_6479 [endoplasmic reticulum] -> 13-carboxy-alpha-tocopherol [endoplasmic reticulum] + H+ [endoplasmic reticulum] + H2O [endoplasmic reticulum] + NADP+ [endoplasmic reticulum]. (No3), encoded by CYP4F2.
- 2.1786e-05 prot_P98187 [extracellular] + pmet_HMR_6479 [endoplasmic reticulum] -> 13-carboxy-alpha-tocopherol [endoplasmic reticulum] + H+ [endoplasmic reticulum] + H2O [endoplasmic reticulum] + NADP+ [endoplasmic reticulum]. (No4), encoded by CYP4F8.
- 9.1075e-06 prot_Q08477 [extracellular] + pmet_HMR_6479 [endoplasmic reticulum] -> 13-carboxy-alpha-tocopherol [endoplasmic reticulum] + H+ [endoplasmic reticulum] + H2O [endoplasmic reticulum] + NADP+ [endoplasmic reticulum]. (No5), encoded by CYP4F3.
- 0.00010808 prot_Q6NT55 [extracellular] + pmet_HMR_6477 [endoplasmic reticulum] -> 13-hydroxy-alpha-tocopherol [endoplasmic reticulum] + H2O [endoplasmic reticulum] + NADP+ [endoplasmic reticulum]. (No2), encoded by CYP4F22.
- 0.0006065 prot_P78329 [extracellular] + pmet_HMR_6477 [endoplasmic reticulum] -> 13-hydroxy-alpha-tocopherol [endoplasmic reticulum] + H2O [endoplasmic reticulum] + NADP+ [endoplasmic reticulum]. (No3), encoded by CYP4F2.
- 2.1786e-05 prot_P98187 [extracellular] + pmet_HMR_6477 [endoplasmic reticulum] -> 13-hydroxy-alpha-tocopherol [endoplasmic reticulum] + H2O [endoplasmic reticulum] + NADP+ [endoplasmic reticulum]. (No4), encoded by CYP4F8.
- 9.1075e-06 prot_Q08477 [extracellular] + pmet_HMR_6477 [endoplasmic reticulum] -> 13-hydroxy-alpha-tocopherol [endoplasmic reticulum] + H2O [endoplasmic reticulum] + NADP+ [endoplasmic reticulum]. (No5), encoded by CYP4F3.
- gamma-carboxyethyl-hydroxychroman + UDP-glucuronate -> pmet_HMR_6490 in the cytosol. (arm), encoded by UGT2B10 or UGT2A3 or UGT2B28 or UGT3A1 or UGT2B4 or UGT1A6 or UGT3A2 or UGT2B7 or UGT2A1 or UGT2B15 or UGT2B17 or UGT2B11 or UGT1A5 or UGT1A9 or UGT1A1 or ENSG00000242366 or UGT1A10 or UGT1A3 or UGT1A7 or UGT1A4.
- 1.9399e-07 prot_P36537 [extracellular] + pmet_HMR_6490 [cytosol] -> gamma-CEHC-glucuronide [cytosol] + UDP [cytosol]. (No1), encoded by UGT2B10.
- gamma-CEHC-glucuronide + H2O -> pmet_HMR_6492 in the cytosol. (arm), encoded by KL or GUSB.
- 1.0064e-06 prot_Q9UEF7 [extracellular] + pmet_HMR_6492 [cytosol] -> gamma-carboxyethyl-hydroxychroman [cytosol] + glucuronate [cytosol] + H+ [cytosol]. (No1), encoded by KL.
- gamma-carboxyethyl-hydroxychroman + glucuronate + H+ -> pmet_HMR_6492_REV in the cytosol. (reversible) (arm), encoded by KL or GUSB.
- 1.0064e-06 prot_Q9UEF7 [extracellular] + pmet_HMR_6492_REV [cytosol] -> gamma-CEHC-glucuronide [cytosol] + H2O [cytosol]. (reversible) (No1), encoded by KL.
- 1.0064e-06 prot_P08236 [extracellular] + pmet_HMR_6492_REV [cytosol] -> gamma-CEHC-glucuronide [cytosol] + H2O [cytosol]. (reversible) (No2), encoded by GUSB.
- 1.0064e-06 prot_P08236 [extracellular] + pmet_HMR_6492 [cytosol] -> gamma-carboxyethyl-hydroxychroman [cytosol] + glucuronate [cytosol] + H+ [cytosol]. (No2), encoded by GUSB.
- 1.9399e-07 prot_Q6UWM9 [extracellular] + pmet_HMR_6490 [cytosol] -> gamma-CEHC-glucuronide [cytosol] + UDP [cytosol]. (No2), encoded by UGT2A3.
- 1.9399e-07 prot_Q9BY64 [extracellular] + pmet_HMR_6490 [cytosol] -> gamma-CEHC-glucuronide [cytosol] + UDP [cytosol]. (No3), encoded by UGT2B28.
- 1.9399e-07 prot_Q6NUS8 [extracellular] + pmet_HMR_6490 [cytosol] -> gamma-CEHC-glucuronide [cytosol] + UDP [cytosol]. (No4), encoded by UGT3A1.
- 1.9399e-07 prot_P06133 [extracellular] + pmet_HMR_6490 [cytosol] -> gamma-CEHC-glucuronide [cytosol] + UDP [cytosol]. (No5), encoded by UGT2B4.
- 1.9399e-07 prot_P19224 [extracellular] + pmet_HMR_6490 [cytosol] -> gamma-CEHC-glucuronide [cytosol] + UDP [cytosol]. (No6), encoded by UGT1A6.
- 1.9399e-07 prot_Q3SY77 [extracellular] + pmet_HMR_6490 [cytosol] -> gamma-CEHC-glucuronide [cytosol] + UDP [cytosol]. (No7), encoded by UGT3A2.
- 1.9399e-07 prot_P16662 [extracellular] + pmet_HMR_6490 [cytosol] -> gamma-CEHC-glucuronide [cytosol] + UDP [cytosol]. (No8), encoded by UGT2B7.
- 1.9399e-07 prot_Q9Y4X1 [extracellular] + pmet_HMR_6490 [cytosol] -> gamma-CEHC-glucuronide [cytosol] + UDP [cytosol]. (No9), encoded by UGT2A1.
- 1.9399e-07 prot_P54855 [extracellular] + pmet_HMR_6490 [cytosol] -> gamma-CEHC-glucuronide [cytosol] + UDP [cytosol]. (No10), encoded by UGT2B15.
- 1.9399e-07 prot_O75795 [extracellular] + pmet_HMR_6490 [cytosol] -> gamma-CEHC-glucuronide [cytosol] + UDP [cytosol]. (No11), encoded by UGT2B17.
- 1.9399e-07 prot_O75310 [extracellular] + pmet_HMR_6490 [cytosol] -> gamma-CEHC-glucuronide [cytosol] + UDP [cytosol]. (No12), encoded by UGT2B11.
- 1.9399e-07 prot_P35504 [extracellular] + pmet_HMR_6490 [cytosol] -> gamma-CEHC-glucuronide [cytosol] + UDP [cytosol]. (No13), encoded by UGT1A5.
- 1.9399e-07 prot_O60656 [extracellular] + pmet_HMR_6490 [cytosol] -> gamma-CEHC-glucuronide [cytosol] + UDP [cytosol]. (No14), encoded by UGT1A9.
- 1.9399e-07 prot_P22309 [extracellular] + pmet_HMR_6490 [cytosol] -> gamma-CEHC-glucuronide [cytosol] + UDP [cytosol]. (No15), encoded by UGT1A1.
- 1.9399e-07 prot_Q9HAW9 [extracellular] + pmet_HMR_6490 [cytosol] -> gamma-CEHC-glucuronide [cytosol] + UDP [cytosol]. (No16), encoded by ENSG00000242366.
- 1.9399e-07 prot_Q9HAW8 [extracellular] + pmet_HMR_6490 [cytosol] -> gamma-CEHC-glucuronide [cytosol] + UDP [cytosol]. (No17), encoded by UGT1A10.
- 1.9399e-07 prot_P35503 [extracellular] + pmet_HMR_6490 [cytosol] -> gamma-CEHC-glucuronide [cytosol] + UDP [cytosol]. (No18), encoded by UGT1A3.
- 1.9399e-07 prot_Q9HAW7 [extracellular] + pmet_HMR_6490 [cytosol] -> gamma-CEHC-glucuronide [cytosol] + UDP [cytosol]. (No19), encoded by UGT1A7.
- 1.9399e-07 prot_P22310 [extracellular] + pmet_HMR_6490 [cytosol] -> gamma-CEHC-glucuronide [cytosol] + UDP [cytosol]. (No20), encoded by UGT1A4.
- 3-carboxy-alpha-chromanol + UDP-glucuronate -> pmet_HMR_6495 in the cytosol. (arm), encoded by UGT2B10 or UGT2A3 or UGT2B28 or UGT3A1 or UGT2B4 or UGT1A6 or UGT3A2 or UGT2B7 or UGT2A1 or UGT2B15 or UGT2B17 or UGT2B11 or UGT1A5 or UGT1A9 or UGT1A1 or ENSG00000242366 or UGT1A10 or UGT1A3 or UGT1A7 or UGT1A4.
- 1.9399e-07 prot_P36537 [extracellular] + pmet_HMR_6495 [cytosol] -> alpha-CEHC-glucuronide [cytosol] + UDP [cytosol]. (No1), encoded by UGT2B10.
- alpha-CEHC-glucuronide + H2O -> pmet_HMR_6496 in the cytosol. (arm), encoded by KL or GUSB.
- 1.0064e-06 prot_Q9UEF7 [extracellular] + pmet_HMR_6496 [cytosol] -> 3-carboxy-alpha-chromanol [cytosol] + glucuronate [cytosol] + H+ [cytosol]. (No1), encoded by KL.
- 1.0064e-06 prot_P08236 [extracellular] + pmet_HMR_6496 [cytosol] -> 3-carboxy-alpha-chromanol [cytosol] + glucuronate [cytosol] + H+ [cytosol]. (No2), encoded by GUSB.
- 1.9399e-07 prot_Q6UWM9 [extracellular] + pmet_HMR_6495 [cytosol] -> alpha-CEHC-glucuronide [cytosol] + UDP [cytosol]. (No2), encoded by UGT2A3.
- 1.9399e-07 prot_Q9BY64 [extracellular] + pmet_HMR_6495 [cytosol] -> alpha-CEHC-glucuronide [cytosol] + UDP [cytosol]. (No3), encoded by UGT2B28.
- 1.9399e-07 prot_Q6NUS8 [extracellular] + pmet_HMR_6495 [cytosol] -> alpha-CEHC-glucuronide [cytosol] + UDP [cytosol]. (No4), encoded by UGT3A1.
- 1.9399e-07 prot_P06133 [extracellular] + pmet_HMR_6495 [cytosol] -> alpha-CEHC-glucuronide [cytosol] + UDP [cytosol]. (No5), encoded by UGT2B4.
- 1.9399e-07 prot_P19224 [extracellular] + pmet_HMR_6495 [cytosol] -> alpha-CEHC-glucuronide [cytosol] + UDP [cytosol]. (No6), encoded by UGT1A6.
- 1.9399e-07 prot_Q3SY77 [extracellular] + pmet_HMR_6495 [cytosol] -> alpha-CEHC-glucuronide [cytosol] + UDP [cytosol]. (No7), encoded by UGT3A2.
- 1.9399e-07 prot_P16662 [extracellular] + pmet_HMR_6495 [cytosol] -> alpha-CEHC-glucuronide [cytosol] + UDP [cytosol]. (No8), encoded by UGT2B7.
- 1.9399e-07 prot_Q9Y4X1 [extracellular] + pmet_HMR_6495 [cytosol] -> alpha-CEHC-glucuronide [cytosol] + UDP [cytosol]. (No9), encoded by UGT2A1.
- 1.9399e-07 prot_P54855 [extracellular] + pmet_HMR_6495 [cytosol] -> alpha-CEHC-glucuronide [cytosol] + UDP [cytosol]. (No10), encoded by UGT2B15.
- 1.9399e-07 prot_O75795 [extracellular] + pmet_HMR_6495 [cytosol] -> alpha-CEHC-glucuronide [cytosol] + UDP [cytosol]. (No11), encoded by UGT2B17.
- 1.9399e-07 prot_O75310 [extracellular] + pmet_HMR_6495 [cytosol] -> alpha-CEHC-glucuronide [cytosol] + UDP [cytosol]. (No12), encoded by UGT2B11.
- 1.9399e-07 prot_P35504 [extracellular] + pmet_HMR_6495 [cytosol] -> alpha-CEHC-glucuronide [cytosol] + UDP [cytosol]. (No13), encoded by UGT1A5.
- 1.9399e-07 prot_O60656 [extracellular] + pmet_HMR_6495 [cytosol] -> alpha-CEHC-glucuronide [cytosol] + UDP [cytosol]. (No14), encoded by UGT1A9.
- 1.9399e-07 prot_P22309 [extracellular] + pmet_HMR_6495 [cytosol] -> alpha-CEHC-glucuronide [cytosol] + UDP [cytosol]. (No15), encoded by UGT1A1.
- 1.9399e-07 prot_Q9HAW9 [extracellular] + pmet_HMR_6495 [cytosol] -> alpha-CEHC-glucuronide [cytosol] + UDP [cytosol]. (No16), encoded by ENSG00000242366.
- 1.9399e-07 prot_Q9HAW8 [extracellular] + pmet_HMR_6495 [cytosol] -> alpha-CEHC-glucuronide [cytosol] + UDP [cytosol]. (No17), encoded by UGT1A10.
- 1.9399e-07 prot_P35503 [extracellular] + pmet_HMR_6495 [cytosol] -> alpha-CEHC-glucuronide [cytosol] + UDP [cytosol]. (No18), encoded by UGT1A3.
- 1.9399e-07 prot_Q9HAW7 [extracellular] + pmet_HMR_6495 [cytosol] -> alpha-CEHC-glucuronide [cytosol] + UDP [cytosol]. (No19), encoded by UGT1A7.
- 1.9399e-07 prot_P22310 [extracellular] + pmet_HMR_6495 [cytosol] -> alpha-CEHC-glucuronide [cytosol] + UDP [cytosol]. (No20), encoded by UGT1A4.